Cardiolipin Biosynthesis CL(14:0/15:0/a-15:0/18:0) (PW201184)

Organism: Homo sapiens
Category: Metabolic

Description:
Cardiolipin (CL) is an important component of the inner mitochondrial membrane where it constitutes about 20% of the total lipid composition. It is essential for the optimal function of numerous enzymes that are involved in mitochondrial energy metabolism (Wikipedia). Cardiolipin biosynthesis occurs mainly in the mitochondria, but there also exists an alternative synthesis route for CDP-diacylglycerol that takes place in the endoplasmic reticulum. This second route may supplement this pathway. All membrane-localized enzymes are coloured dark green in the image. First, dihydroxyacetone phosphate (or glycerone phosphate) from glycolysis is used by the cytosolic enzyme glycerol-3-phosphate dehydrogenase [NAD(+)] to synthesize sn-glycerol 3-phosphate. Second, the mitochondrial outer membrane enzyme glycerol-3-phosphate acyltransferase esterifies an acyl-group to the sn-1 position of sn-glycerol 3-phosphate to form 1-acyl-sn-glycerol 3-phosphate (lysophosphatidic acid or LPA). Third, the enzyme 1-acyl-sn-glycerol-3-phosphate acyltransferase converts LPA into phosphatidic acid (PA or 1,2-diacyl-sn-glycerol 3-phosphate) by esterifying an acyl-group to the sn-2 position of the glycerol backbone. PA is then transferred to the inner mitochondrial membrane to continue cardiolipin synthesis. Fourth, magnesium-dependent phosphatidate cytidylyltransferase catalyzes the conversion of PA into CDP-diacylglycerol. Fifth, CDP-diacylglycerol--glycerol-3-phosphate 3-phosphatidyltransferase synthesizes phosphatidylglycerophosphate (PGP). Sixth, phosphatidylglycerophosphatase and protein-tyrosine phosphatase dephosphorylates PGP to form phosphatidylglycerol (PG). Last, cardiolipin synthase catalyzes the synthesis of cardiolipin by transferring a phosphatidyl group from a second CDP-diacylglycerol to PG. It requires a divalent metal cation cofactor.

Reactions among these elements:
1. Dihydroxyacetone phosphate + NADH => Glycerol 3-phosphate + NAD; enzyme: Glycerol-3-phosphate dehydrogenase [NAD(+)], cytoplasmic (GPD1)
2. CDP-DG(14:0/15:0) + Glycerol 3-phosphate => PGP(14:0/15:0) + Cytidine monophosphate; enzyme: CDP-diacylglycerol--glycerol-3-phosphate 3-phosphatidyltransferase, mitochondrial
3. Tetradecanoyl-CoA  + Glycerol 3-phosphate => Coenzyme A + LysoPA(14:0/0:0); enzyme: Glycerol-3-phosphate acyltransferase (GPAM), glycerol-3-phosphate acyltransferase
4. LysoPA(14:0/0:0) + Pentadecanoyl-CoA => Coenzyme A + PA(14:0/15:0); enzyme: 1-Acyl-sn-glycerol-3-phosphate acyltransferase epsilon

Proteins:
Glycerol-3-phosphate dehydrogenase [NAD(+)], cytoplasmic (GPD1, P21695); 1-Acyl-sn-glycerol-3-phosphate acyltransferase epsilon (AGPAT5, Q9NUQ2); Phosphatidate cytidylyltransferase 2 (CDS2, O95674); CDP-diacylglycerol--glycerol-3-phosphate 3-phosphatidyltransferase, mitochondrial (PGS1, Q32NB8); Phosphatidylglycerophosphatase and protein-tyrosine phosphatase 1 (PTPMT1, Q8WUK0); Cardiolipin synthase (CRLS1, Q9UJA2); Glycerol-3-phosphate acyltransferase

Genes in the diagram:
GPAM

Metabolites:
CDP-DG(14:0/15:0); Coenzyme A; Cytidine monophosphate; Cytidine triphosphate; Dihydroxyacetone phosphate; Glycerol 3-phosphate; Hydrogen Ion; LysoPA(14:0/0:0); NAD; NADH; PA(14:0/15:0); Pentadecanoyl-CoA; PG(16:0/16:0); PGP(14:0/15:0); Phosphate; Pyrophosphate; Tetradecanoyl-CoA ; Water

References:
PMID 16678169, PMID 21173190, PMID 22409430, PMID 16460752